Pathway: Lysine biosynthesis - Rhodopseudomonas palustris HaA2
KEGG pathway rpb00300
Organism: Rhodopseudomonas palustris HaA2 (Prokaryotes > Bacteria > Alphaproteobacteria > Rhodopseudomonas)
Projected from a reference pathway through KEGG orthologs, so not all of it need apply to this organism.
Class: Metabolism > Amino acid metabolism

[Lysine biosynthesis, succinyl-DAP pathway, aspartate => lysine (module M00016, complete in this genome)]
Step 1: L-Aspartate => 4-Phospho-L-aspartate. ATP + L-Aspartate <=> ADP + 4-Phospho-L-aspartate (R00480, EC 2.7.2.4). Catalysed by aspartate kinase: RPB_0077.
Step 2: 4-Phospho-L-aspartate => L-Aspartate 4-semialdehyde. L-Aspartate 4-semialdehyde + Orthophosphate + NADP+ <=> 4-Phospho-L-aspartate + NADPH + H+ (R02291, EC 1.2.1.11). Catalysed by aspartate-semialdehyde dehydrogenase: RPB_0338.
Step 3: L-Aspartate 4-semialdehyde => (2S,4S)-4-Hydroxy-2,3,4,5-tetrahydrodipicolinate. L-Aspartate 4-semialdehyde + Pyruvate <=> (2S,4S)-4-Hydroxy-2,3,4,5-tetrahydrodipicolinate + H2O (R10147, EC 4.3.3.7). Catalysed by 4-hydroxy-tetrahydrodipicolinate synthase: RPB_2353, RPB_2602, RPB_3958, RPB_4525.
Step 4: (2S,4S)-4-Hydroxy-2,3,4,5-tetrahydrodipicolinate => 2,3,4,5-Tetrahydrodipicolinate. 2,3,4,5-Tetrahydrodipicolinate + NAD+ + H2O <=> (2S,4S)-4-Hydroxy-2,3,4,5-tetrahydrodipicolinate + NADH + H+ (R04198, EC 1.17.1.8). Catalysed by 4-hydroxy-tetrahydrodipicolinate reductase: RPB_0435. Alternatively: 2,3,4,5-Tetrahydrodipicolinate + NADP+ + H2O <=> (2S,4S)-4-Hydroxy-2,3,4,5-tetrahydrodipicolinate + NADPH + H+ (R04199, EC 1.17.1.8). Catalysed by 4-hydroxy-tetrahydrodipicolinate reductase: RPB_0435.
Step 5: 2,3,4,5-Tetrahydrodipicolinate => N-Succinyl-2-L-amino-6-oxoheptanedioate. Succinyl-CoA + 2,3,4,5-Tetrahydrodipicolinate + H2O <=> CoA + N-Succinyl-2-L-amino-6-oxoheptanedioate (R04365, EC 2.3.1.117). Catalysed by 2,3,4,5-tetrahydropyridine-2,6-dicarboxylate N-succinyltransferase: RPB_0677.
Step 6: N-Succinyl-2-L-amino-6-oxoheptanedioate <=> N-Succinyl-LL-2,6-diaminoheptanedioate. N-Succinyl-LL-2,6-diaminoheptanedioate + 2-Oxoglutarate <=> N-Succinyl-2-L-amino-6-oxoheptanedioate + L-Glutamate (R04475, EC 2.6.1.17). Catalysed by acetylornithine/N-succinyldiaminopimelate aminotransferase: RPB_0783; N-succinyldiaminopimelate aminotransferase: RPB_3361.
Step 7: N-Succinyl-LL-2,6-diaminoheptanedioate => LL-2,6-Diaminoheptanedioate. N-Succinyl-LL-2,6-diaminoheptanedioate + H2O <=> Succinate + LL-2,6-Diaminoheptanedioate (R02734, EC 3.5.1.18). Catalysed by succinyl-diaminopimelate desuccinylase: RPB_0676.
Step 8: LL-2,6-Diaminoheptanedioate <=> meso-2,6-Diaminoheptanedioate (R02735, EC 5.1.1.7). Catalysed by diaminopimelate epimerase: RPB_0359.
Step 9: meso-2,6-Diaminoheptanedioate => L-Lysine. meso-2,6-Diaminoheptanedioate <=> L-Lysine + CO2 (R00451, EC 4.1.1.20). Catalysed by diaminopimelate decarboxylase: RPB_0829, RPB_2078.

[Further reactions]
  meso-2,6-Diaminoheptanedioate => UDP-N-acetylmuramoyl-L-alanyl-gamma-D-glutamyl-meso-2,6-diaminopimelate. ATP + UDP-N-acetylmuramoyl-L-alanyl-D-glutamate + meso-2,6-Diaminoheptanedioate <=> ADP + Orthophosphate + UDP-N-acetylmuramoyl-L-alanyl-gamma-D-glutamyl-meso-2,6-diaminopimelate (R02788, EC 6.3.2.13). Catalysed by UDP-N-acetylmuramoyl-L-alanyl-D-glutamate--2,6-diaminopimelate ligase: RPB_1989.
  UDP-N-acetylmuramoyl-L-alanyl-gamma-D-glutamyl-meso-2,6-diaminopimelate => UDP-N-acetylmuramoyl-L-alanyl-D-glutamyl-6-carboxy-L-lysyl-D-alanyl-D-alanine. ATP + UDP-N-acetylmuramoyl-L-alanyl-gamma-D-glutamyl-meso-2,6-diaminopimelate + D-Alanyl-D-alanine <=> ADP + Orthophosphate + UDP-N-acetylmuramoyl-L-alanyl-D-glutamyl-6-carboxy-L-lysyl-D-alanyl-D-alanine (R04617, EC 6.3.2.10). Catalysed by UDP-N-acetylmuramoyl-tripeptide--D-alanyl-D-alanine ligase: RPB_1990.
  L-Homoserine <=> L-Aspartate 4-semialdehyde. L-Homoserine + NAD+ <=> L-Aspartate 4-semialdehyde + NADH + H+ (R01773, EC 1.1.1.3). Catalysed by homoserine dehydrogenase: RPB_2966.
  L-Homoserine <=> L-Aspartate 4-semialdehyde. L-Homoserine + NADP+ <=> L-Aspartate 4-semialdehyde + NADPH + H+ (R01775, EC 1.1.1.3). Catalysed by homoserine dehydrogenase: RPB_2966.

[Modules complete in this genome]
  Lysine biosynthesis, succinyl-DAP pathway, aspartate => lysine (M00016)
